Model Exported from COBRA Toolbox (emilpaulitz/PCM): Aminoacyl-tRNA biosynthesis
Organism: an organism or community that the file does not name
31 reactions and 15 genes.

1. L-tyrosine:tRNA(Tyr) ligase (AMP-forming), EC 6.1.1.1
   Adenosine 5-triphosphate + L-Tyrosine + tRNA(Tyr) + 0.3495 prot_Q9M876 → Adenosine 5-monophosphate + Diphosphate, Pyrophosphate + L-Tyrosyl-tRNA(Tyr)  (chloroplast)
   Genes: At3g02660
   KEGG R02918; MetaNetX MNXR146616
   Note: Imported from aragem model, gpr from Uniprot

2. L-Cysteine:tRNA(Cys) ligase (AMP-forming) (reversible), EC 6.1.1.16
   Adenosine 5-monophosphate + Diphosphate, Pyrophosphate + L-Cysteinyl-tRNA(Cys) + 0.125027 prot_F4IPY2 → Adenosine 5-triphosphate + Cysteine + tRNA(Cys)  (chloroplast)
   Genes: At2g31170
   KEGG R03650; MetaNetX MNXR153295

3. L-alanine:tRNA(Ala) ligase (AMP-forming), EC 6.1.1.7
   Adenosine 5-triphosphate + L-Alanine + tRNA(Ala) + 24.9606 prot_Q9FFC7 → Adenosine 5-monophosphate + Diphosphate, Pyrophosphate + L-Alanyl-tRNA  (chloroplast)
   Genes: At5g22800
   KEGG R03038; MetaNetX MNXR147980
   Note: Imported from aragem model, gpr from Uniprot

4. L-glutamine:tRNA(Gln) ligase (AMP-forming) (reversible), EC 6.1.1.18
   Adenosine 5-monophosphate + Diphosphate, Pyrophosphate + Glutaminyl-tRNA + 0.447296 prot_standard → Adenosine 5-triphosphate + Glutamine + tRNA(Gln)  (chloroplast)
   KEGG R03652; MetaNetX MNXR145061

5. L-arginine:tRNA(Arg) ligase (AMP-forming), EC 6.1.1.19
   Adenosine 5-triphosphate + L-Arginine + tRNA(Arg) + 1.12332 prot_O23247 → Adenosine 5-monophosphate + Diphosphate, Pyrophosphate + L-Arginyl-tRNA(Arg)  (chloroplast)
   Genes: At4g26300
   KEGG R03646; MetaNetX MNXR153018
   Note: Imported from aragem model, gpr from Uniprot

6. L-histidine:tRNA(His) ligase (AMP-forming) (reversible), EC 6.1.1.21
   Adenosine 5-monophosphate + Diphosphate, Pyrophosphate + L-Histidyl-tRNA(His) + 0.447296 prot_standard → Adenosine 5-triphosphate + L-Histidine + tRNA(His)  (chloroplast)
   KEGG R03655; MetaNetX MNXR145211

7. L-asparagine:tRNA(Asn) ligase (AMP-forming), EC 6.1.1.22
   Adenosine 5-triphosphate + L-Asparagine + tRNA(Asn) + 4.21283 prot_O48593 → Adenosine 5-monophosphate + Diphosphate, Pyrophosphate + L-Asparaginyl-tRNA(Asn)  (chloroplast)
   Genes: At4g17300
   KEGG R03648; MetaNetX MNXR153028
   Note: Imported from aragem model, gpr from Uniprot

8. L-Isoleucine:tRNA(Ile) ligase (AMP-forming) (reversible), EC 6.1.1.5
   Adenosine 5-monophosphate + Diphosphate, Pyrophosphate + L-Isoleucyl-tRNA(Ile) + 0.328547 prot_Q8RXK8 → Adenosine 5-triphosphate + L-Isoleucine + tRNA(Ile)  (chloroplast)
   Genes: At5g49030
   KEGG R03656; MetaNetX MNXR145293

9. L-Cysteine:tRNA(Cys) ligase (AMP-forming), EC 6.1.1.16
   Adenosine 5-triphosphate + Cysteine + tRNA(Cys) + 0.125027 prot_F4IPY2 → Adenosine 5-monophosphate + Diphosphate, Pyrophosphate + L-Cysteinyl-tRNA(Cys)  (chloroplast)
   Genes: At2g31170
   KEGG R03650; MetaNetX MNXR153295

10. L-leucine:tRNA(Leu) ligase (AMP-forming) (reversible), EC 6.1.1.4
   Adenosine 5-monophosphate + Diphosphate, Pyrophosphate + L-Leucyl-tRNA + 0.447296 prot_standard → Adenosine 5-triphosphate + L-Leucine + tRNA(Leu)  (chloroplast)
   KEGG R03657; MetaNetX MNXR145430

11. L-glutamate:tRNA(Gln) ligase (AMP-forming), EC 6.1.1.24
   Adenosine 5-triphosphate + Glutamate + tRNA(Gln) + 0.447296 prot_standard → Adenosine 5-monophosphate + Diphosphate, Pyrophosphate + L-Glutamyl-tRNA(Gln)  (chloroplast)
   KEGG R03651; MetaNetX MNXR145085
   Note: Evidence and GPR from Uniprot or BRENDA

12. L-Methionine:tRNAMet ligase (AMP-forming) (reversible), EC 6.1.1.10
   Adenosine 5-monophosphate + Diphosphate, Pyrophosphate + L-Methionyl-tRNA + 3.16493 prot_Q9M2T9 → Adenosine 5-triphosphate + L-Methionine + tRNA(Met)  (chloroplast)
   Genes: At3g55400
   KEGG R03659; MetaNetX MNXR145598

13. L-glutamine:tRNA(Gln) ligase (AMP-forming), EC 6.1.1.18
   Adenosine 5-triphosphate + Glutamine + tRNA(Gln) + 0.447296 prot_standard → Adenosine 5-monophosphate + Diphosphate, Pyrophosphate + Glutaminyl-tRNA  (chloroplast)
   KEGG R03652; MetaNetX MNXR145061

14. L-phenylalanine:tRNA(Ala) ligase (AMP-forming) (reversible), EC 6.1.1.20
   Adenosine 5-monophosphate + Diphosphate, Pyrophosphate + L-Phenylalanyl-tRNA(Phe) + 0.447296 prot_standard → Adenosine 5-triphosphate + tRNA(Phe) + Phenylalanine  (chloroplast)
   KEGG R03660; MetaNetX MNXR145999

15. glycine:tRNA(Gly) ligase (AMP-forming), EC 6.1.1.14
   Adenosine 5-triphosphate + Glycine + tRNA(Gly) + 2.09247 prot_Q8L785 → Adenosine 5-monophosphate + Diphosphate, Pyrophosphate + Glycyl-tRNA(Gly)  (chloroplast)
   Genes: At3g48110
   KEGG R03654; MetaNetX MNXR145097
   Note: Imported from aragem model, gpr from Uniprot

16. L-threonine:tRNA(Thr) ligase (AMP-forming) (reversible), EC 6.1.1.3
   Adenosine 5-monophosphate + Diphosphate, Pyrophosphate + L-Threonyl-tRNA(Thr) + 0.447296 prot_standard → Adenosine 5-triphosphate + L-Threonine + tRNA(Thr)  (chloroplast)
   KEGG R03663; MetaNetX MNXR146546

17. L-histidine:tRNA(His) ligase (AMP-forming), EC 6.1.1.21
   Adenosine 5-triphosphate + L-Histidine + tRNA(His) + 0.447296 prot_standard → Adenosine 5-monophosphate + Diphosphate, Pyrophosphate + L-Histidyl-tRNA(His)  (chloroplast)
   KEGG R03655; MetaNetX MNXR145211

18. L-Tryptophan -tRNA(Trp) ligase (AMP-forming) (reversible), EC 6.1.1.2
   Adenosine 5-monophosphate + Diphosphate, Pyrophosphate + L-Tryptophanyl-tRNA(Trp) + 0.513605 prot_Q8RXE9 → Adenosine 5-triphosphate + L-Tryptophan + tRNA(Trp)  (chloroplast)
   Genes: At2g25840
   KEGG R03664; MetaNetX MNXR146602

19. L-Isoleucine:tRNA(Ile) ligase (AMP-forming), EC 6.1.1.5
   Adenosine 5-triphosphate + L-Isoleucine + tRNA(Ile) + 1.89827 prot_Q8RXK8 → Adenosine 5-monophosphate + Diphosphate, Pyrophosphate + L-Isoleucyl-tRNA(Ile)  (chloroplast)
   Genes: At5g49030
   KEGG R03656; MetaNetX MNXR145293

20. L-Valine:tRNAVal ligase (AMP-forming) (reversible), EC 6.1.1.9
   Adenosine 5-monophosphate + Diphosphate, Pyrophosphate + L-Valyl-tRNA(Val) + 0.602554 prot_F4KE63 → Adenosine 5-triphosphate + L-Valine + tRNA(Val)  (chloroplast)
   Genes: At5g16715
   KEGG R03665; MetaNetX MNXR146737

21. L-leucine:tRNA(Leu) ligase (AMP-forming), EC 6.1.1.4
   Adenosine 5-triphosphate + L-Leucine + tRNA(Leu) + 0.447296 prot_standard → Adenosine 5-monophosphate + Diphosphate, Pyrophosphate + L-Leucyl-tRNA  (chloroplast)
   KEGG R03657; MetaNetX MNXR145430

22. L-lysine:tRNALys ligase (AMP-forming), EC 6.1.1.6
   Adenosine 5-triphosphate + tRNA(Lys) + Lysine + 0.0849522 prot_Q9LJE2 → Adenosine 5-monophosphate + Diphosphate, Pyrophosphate + L-Lysyl-tRNA  (chloroplast)
   Genes: At3g13490
   KEGG R03658; MetaNetX MNXR145483
   Note: Imported from aragem model, gpr from Uniprot

23. L-Methionine:tRNAMet ligase (AMP-forming), EC 6.1.1.10
   Adenosine 5-triphosphate + L-Methionine + tRNA(Met) + 0.769711 prot_Q9M2T9 → Adenosine 5-monophosphate + Diphosphate, Pyrophosphate + L-Methionyl-tRNA  (chloroplast)
   Genes: At3g55400
   KEGG R03659; MetaNetX MNXR145598

24. L-phenylalanine:tRNA(Ala) ligase (AMP-forming), EC 6.1.1.20
   Adenosine 5-triphosphate + tRNA(Phe) + Phenylalanine + 0.447296 prot_standard → Adenosine 5-monophosphate + Diphosphate, Pyrophosphate + L-Phenylalanyl-tRNA(Phe)  (chloroplast)
   KEGG R03660; MetaNetX MNXR145999

25. L-proline:tRNA(Pro) ligase (AMP-forming), EC 6.1.1.15
   Adenosine 5-triphosphate + L-Proline + tRNA(Pro) + 0.0803532 prot_Q9FYR6 → Adenosine 5-monophosphate + Diphosphate, Pyrophosphate + L-Prolyl-tRNA(Pro)  (chloroplast)
   Genes: At5g52520
   KEGG R03661; MetaNetX MNXR146135
   Note: Imported from aragem model, gpr from Uniprot

26. L-serine:tRNA(Ser) ligase (AMP-forming), EC 6.1.1.11
   Adenosine 5-triphosphate + tRNA(Ser) + Serine + 2.30886 prot_Q8RWT8 → Adenosine 5-monophosphate + Diphosphate, Pyrophosphate + L-Seryl-tRNA(Ser)  (chloroplast)
   Genes: At1g11870
   KEGG R03662; MetaNetX MNXR146417
   Note: Imported from aragem model, gpr from Uniprot

27. L-threonine:tRNA(Thr) ligase (AMP-forming), EC 6.1.1.3
   Adenosine 5-triphosphate + L-Threonine + tRNA(Thr) + 0.447296 prot_standard → Adenosine 5-monophosphate + Diphosphate, Pyrophosphate + L-Threonyl-tRNA(Thr)  (chloroplast)
   KEGG R03663; MetaNetX MNXR146546

28. L-Tryptophan -tRNA(Trp) ligase (AMP-forming), EC 6.1.1.2
   Adenosine 5-triphosphate + L-Tryptophan + tRNA(Trp) + 0.513605 prot_Q8RXE9 → Adenosine 5-monophosphate + Diphosphate, Pyrophosphate + L-Tryptophanyl-tRNA(Trp)  (chloroplast)
   Genes: At2g25840
   KEGG R03664; MetaNetX MNXR146602

29. L-Valine:tRNAVal ligase (AMP-forming), EC 6.1.1.9
   Adenosine 5-triphosphate + L-Valine + tRNA(Val) + 2.21081 prot_F4KE63 → Adenosine 5-monophosphate + Diphosphate, Pyrophosphate + L-Valyl-tRNA(Val)  (chloroplast)
   Genes: At5g16715
   KEGG R03665; MetaNetX MNXR146737

30. Glu-tRNA(Gln):L-glutamine amido-ligase (ADP-forming), EC 6.3.5.7
   H2O, water + Adenosine 5-triphosphate + Glutamine + L-Glutamyl-tRNA(Gln) + 1.34607 prot_Q9LI77 → Adenosine 5-diphosphate + Orthophosphate + Glutamate + H+, proton + Glutaminyl-tRNA  (chloroplast)
   Genes: At3g25660
   KEGG R03905; MetaNetX MNXR145056
   Note: Evidence and GPR from Uniprot or BRENDA

31. L-aspartate:tRNA(Asp) ligase (AMP-forming), EC 6.1.1.12, 6.1.1.23
   Adenosine 5-triphosphate + Aspartate + tRNA(Asp) + 1.14995 prot_F4JJT9 → Adenosine 5-monophosphate + Diphosphate, Pyrophosphate + L-Aspartyl-tRNA(Asp)  (chloroplast)
   Genes: At4g33760
   KEGG R05577; MetaNetX MNXR153040
   Note: Imported from aragem model, gpr from Uniprot